De Novo Triacylglycerol Biosynthesis TG(21:0/i-17:0/i-22:0) (SMP0106030, PW107071)

Organism: Rattus norvegicus
Category: Metabolic

Summary:
A triglyceride (TG, triacylglycerol, TAG, or triacylglyceride) is an ester derived from glycerol and three fatty acids. Triglycerides are the main constituents of body fat in humans and other animals, as well as vegetable fat. They are also present in the blood to enable the bidirectional transference of adipose fat and blood glucose from the liver, and are a major component of human skin oils (Wikipedia). De novo biosynthesis of triglycerides is also known as the phosphatidic acid pathway, and it is mainly associated with the liver and adipose tissue. All membrane-localized enzymes are coloured dark green in the image. First, dihydroxyacetone phosphate (or glycerone phosphate) from glycolysis is used by the cytosolic enzyme glycerol-3-phosphate dehydrogenase [NAD(+)] to synthesize sn-glycerol 3-phosphate. Second, the mitochondrial outer membrane enzyme glycerol-3-phosphate acyltransferase esterifies an acyl-group to the sn-1 position of sn-glycerol 3-phosphate to form 1-acyl-sn-glycerol 3-phosphate (lysophosphatidic acid or LPA). The next three steps are localized to the endoplasmic reticulum membrane. The enzyme 1-acyl-sn-glycerol-3-phosphate acyltransferase converts LPA into phosphatidic acid (1,2-diacyl-sn-glycerol 3-phosphate) by esterifying an acyl-group to the sn-2 position of the glycerol backbone. Next, magnesium-dependent phosphatidate phosphatase catalyzes the conversion of phosphatidic acid into diacylglycerol. Last, the enzyme diacylglycerol O-acyltransferase synthesizes triacylglycerol from diacylglycerol and a fatty acyl-CoA.

Proteins:
Glycerol-3-phosphate dehydrogenase [NAD(+)] (Gpd1l, D3ZAP9); Glycerol-3-phosphate acyltransferase 2, mitochondrial (Gpat2, D3ZI76); 1-acylglycerol-3-phosphate O-acyltransferase 1; Lipin 2; Diacylglycerol O-acyltransferase 1 (Dgat1, Q9ERM3)

Metabolites:
Coenzyme A; DG(21:0/i-17:0/0:0); Dihydroxyacetone phosphate; Glycerol 3-phosphate; Heneicosanoyl-CoA; Hydrogen Ion; Isodocosanoyl-CoA; Isoheptadecanoyl-CoA; LPA(21:0/0:0); NAD; NADH; PA(21:0/i-17:0); Phosphate; TG(21:0/i-17:0/i-22:0); Water

Steps:
1. NADH + Dihydroxyacetone phosphate + Hydrogen Ion => NAD + Glycerol 3-phosphate; enzyme: Glycerol-3-phosphate dehydrogenase [NAD(+)], cytoplasmic (Gpd1l)
2. Heneicosanoyl-CoA + Glycerol 3-phosphate => Coenzyme A + LPA(21:0/0:0); enzyme: Glycerol-3-phosphate acyltransferase 2, mitochondrial (Gpat2)
3. Transport: LPA(21:0/0:0) [Mitochondrial Outer Membrane] => LPA(21:0/0:0) [Endoplasmic Reticulum Membrane]
4. LPA(21:0/0:0) + Isoheptadecanoyl-CoA => Coenzyme A + PA(21:0/i-17:0); enzyme: 1-acylglycerol-3-phosphate O-acyltransferase 1
5. Water + PA(21:0/i-17:0) => DG(21:0/i-17:0/0:0) + Phosphate; enzyme: Lipin 2
6. DG(21:0/i-17:0/0:0) + Isodocosanoyl-CoA => Coenzyme A + TG(21:0/i-17:0/i-22:0); enzyme: Diacylglycerol O-acyltransferase (Dgat1)

Linked pathways:
Glycolysis via Dihydroxyacetone phosphate